Cecum.out.p_ctg.gfa.seq.fa.len.circular.fa.152 (ParkinsonLab/ChickenGIT_modeling): L-methionine biosynthesis I
Organism: an organism or community that the file does not name
12 reactions and 3 genes.

1. Succinyl-CoA:L-homoserine O-succinyltransferase (rxn01304_c0), EC 2.3.1.46
   L-Homoserine + Succinyl-CoA -> CoA + O-Succinyl-L-homoserine  (cytosol)
   Genes: Cecum_out_p_ctg_gfa_seq_fa_len_circular__781972_782877
   KEGG R01777; MetaNetX MNXR100741

2. O-Succinyl-L-homoserine succinate-lyase (adding cysteine) (rxn01816_c0), EC 2.5.1.48
   H+ + Cystathionine + Succinate <-> L-Cysteine + O-Succinyl-L-homoserine  (cytosol)
   Genes: Cecum_out_p_ctg_gfa_seq_fa_len_circular__780677_781912
   KEGG R02508; MetaNetX MNXR107552

3. L-Cysteine hydrogen-sulfide-lyase (deaminating; pyruvate-forming) (rxn00566_c0), EC 4.4.1.1, 4.2.1.15
   H2O + L-Cysteine -> Pyruvate + H+ + NH3 + H2S  (cytosol)
   Genes: Cecum_out_p_ctg_gfa_seq_fa_len_circular__780842_781960
   KEGG R00782; MetaNetX MNXR96994

4. L-Cystine L-Cysteine-lyase (deaminating) (rxn01735_c0), EC 4.4.1.1, 4.2.1.15
   H2O + L-Cystine <-> Pyruvate + NH3 + Thiocysteine  (cytosol)
   Genes: Cecum_out_p_ctg_gfa_seq_fa_len_circular__780842_781960
   KEGG R02408; MetaNetX MNXR96943

5. O4-succinyl-L-homoserine:hydrogen sulfide S-(3-amino-3-carboxypropyl)transferase (rxn05957_c0), EC 2.5.1.48
   H2S + O-Succinyl-L-homoserine <-> Homocysteine + Succinate  (cytosol)
   Genes: Cecum_out_p_ctg_gfa_seq_fa_len_circular__780677_781912
   KEGG R01288; MetaNetX MNXR104382

6. O4-succinyl-L-homoserine:L-selenocysteine Se-(3-amino-3-carboxypropyl)transferase (rxn03383_c0), EC 2.5.1.48
   Selenocysteine + O-Succinylhomoserine <-> H+ + Succinate + Selenocystathionine  (cytosol)
   Genes: Cecum_out_p_ctg_gfa_seq_fa_len_circular__780677_781912

7. O-Succinyl-L-homoserine succinate-lyase (adding cysteine) (rxn15395_c0), EC 2.5.1.48
   L-Cysteine + O-Succinyl-L-homoserine <-> H+ + Succinate + (2R)-2-azaniumyl-4-{[(2R)-2-azaniumyl-2-carboxylatoethyl]sulfanyl}butanoate  (cytosol)
   Genes: Cecum_out_p_ctg_gfa_seq_fa_len_circular__780677_781912

8. O-Acetylhomoserine succinate-lyase (adding cysteine) (rxn03382_c0), EC 2.5.1.48
   Selenocysteine + O-Acetylhomoserine <-> H+ + Acetate + Selenocystathionine  (cytosol)
   Genes: Cecum_out_p_ctg_gfa_seq_fa_len_circular__780677_781912

9. O-Acetyl-L-homoserine succinate-lyase (adding cysteine) (rxn02302_c0), EC 2.5.1.48
   O-Acetyl-L-homoserine + L-Cysteine <-> H+ + Acetate + Cystathionine  (cytosol)
   Genes: Cecum_out_p_ctg_gfa_seq_fa_len_circular__780677_781912

10. O-phosphorylhomoserine:selenocysteine Se-(3-amino-3-carboxypropyl)transferase (rxn06820_c0), EC 2.5.1.48
   Selenocysteine + O-Phosphorylhomoserine <-> H+ + Phosphate + Selenocystathionine  (cytosol)
   Genes: Cecum_out_p_ctg_gfa_seq_fa_len_circular__780677_781912
   KEGG R04944; MetaNetX MNXR109239

11. O-succinylhomoserine lyase (methanethiol) (rxn09948_c0), EC 2.5.1.48
   MTTL + O-Succinyl-L-homoserine -> H+ + L-Methionine + Succinate  (cytosol)
   Genes: Cecum_out_p_ctg_gfa_seq_fa_len_circular__780677_781912

12. O-phosphorylhomoserine:selenocysteine Se-(3-amino-3-carboxypropyl)transferase (rxn15500_c0), EC 2.5.1.48
   O-Phospho-L-homoserine + Selenocysteine -> Phosphate + Selenocystathionine  (cytosol)
   Genes: Cecum_out_p_ctg_gfa_seq_fa_len_circular__780677_781912